Geobacter_sulfurreducens_PCA_SEED_model (yw595/SEED): Deoxyribose and Deoxynucleoside Catabolism
Organism: Geobacter sulfurreducens PCA
3 reactions and 2 genes.

- Phosphate + H+ + Deoxyadenosine ⇌ Adenine + deoxyribose-1-phosphate in the cytosol. Deoxyadenosine:orthophosphate ribosyltransferase (EC 2.4.2.4), encoded by peg.1652.
- Phosphate + H+ + Deoxyguanosine ⇌ Guanine + deoxyribose-1-phosphate in the cytosol. Deoxyguanosine:orthophosphate ribosyltransferase (EC 2.4.2.4), encoded by peg.1652.
- ADP + deoxyribose-5-phosphate ⇌ ATP + Thyminose in the cytosol. Deoxyribokinase (EC 2.7.1.15), encoded by peg.1104.